A KEGG organism pathway
Organism: Corynebacterium marinum (Prokaryotes > Bacteria > Actinomycetota > Corynebacterium) (part 6 of 6)
The steps and any description are KEGG's general ones. This genome's genes are matched to them by orthology.

Further reactions
* (1R,6S)-1,6-Dihydroxycyclohexa-2,4-diene-1-carboxylate <=> Benzoate. Benzoate + NADPH + H+ + Oxygen <=> (1R,6S)-1,6-Dihydroxycyclohexa-2,4-diene-1-carboxylate + NADP+ (R05622, EC 1.14.12.10). Catalysed by benzoate/toluate 1,2-dioxygenase subunit alpha: benA; benzoate/toluate 1,2-dioxygenase subunit beta: xylY; benzoate/toluate 1,2-dioxygenase reductase component: B840_09750.
* 4-Guanidinobutanamide <=> 4-Guanidinobutanoate. 4-Guanidinobutanamide + H2O <=> 4-Guanidinobutanoate + Ammonia (R03180, EC 3.5.1.4). Catalysed by amidase: B840_11755.
* Indole <=> L-Tryptophan. L-Serine + Indole <=> L-Tryptophan + H2O (R00674, EC 4.2.1.20). Catalysed by tryptophan synthase alpha chain: trpA; tryptophan synthase beta chain: trpB1, trpB2.
* Pyridoxamine phosphate <=> Pyridoxamine. ATP + Pyridoxamine <=> ADP + Pyridoxamine phosphate (R02493, EC 2.7.1.35). Catalysed by pyridoxine kinase: pdxY.
* D-Gluconic acid <=> 6-Phospho-D-gluconate. ATP + D-Gluconic acid <=> ADP + 6-Phospho-D-gluconate (R01737, EC 2.7.1.12). Catalysed by gluconokinase: B840_10130; gluconokinase: B840_00245.
* O-Phospho-L-serine <=> L-Cysteine. O-Phospho-L-serine + Hydrogen sulfide <=> L-Cysteine + Orthophosphate (R07274, EC 2.5.1.47). Catalysed by cysteine synthase: cysK.
* dTTP <=> dTMP. dTTP + H2O <=> dTMP + Diphosphate (R11323, EC 3.6.1.-). Catalysed by nucleoside triphosphate pyrophosphatase: B840_02575.
* Thymidine <=> dTMP. dTMP + H2O <=> Thymidine + Orthophosphate (R01569, EC 3.1.3.5). Catalysed by 5'-nucleotidase: B840_06925; 5'-nucleotidase: B840_08835.
* Biotin <=> Biotinyl-5'-AMP. ATP + Biotin <=> Diphosphate + Biotinyl-5'-AMP (R01074, EC 6.3.4.15). Catalysed by BirA family transcriptional regulator, biotin operon repressor / biotin---[acetyl-CoA-carboxylase] ligase: B840_02595.
* Biotinyl-5'-AMP <=> Holo-[carboxylase]. Biotinyl-5'-AMP + Apo-[carboxylase] <=> AMP + Holo-[carboxylase] (R05145, EC 6.3.4.15). Catalysed by BirA family transcriptional regulator, biotin operon repressor / biotin---[acetyl-CoA-carboxylase] ligase: B840_02595.
* HCO3- <=> CO2. HCO3- + H+ <=> CO2 + H2O (R10092, EC 4.2.1.1). Catalysed by carbonic anhydrase: B840_10850.
* ADP-glucose <=> alpha-Maltose 1-phosphate. ADP-glucose + D-Glucose 1-phosphate <=> ADP + alpha-Maltose 1-phosphate (R11530, EC 2.4.1.342). Catalysed by alpha-maltose-1-phosphate synthase: glgA (B840_04565), B840_11630.
* alpha-Maltose 1-phosphate <=> Amylose. alpha-Maltose 1-phosphate + Amylose(n) <=> Orthophosphate + Amylose(n+2) (R09994, EC 2.4.99.16). Catalysed by starch synthase (maltosyl-transferring): glgE (B840_05135).
* Starch <=> Dextrin. Starch <=> Dextrin + Maltose (R02112, EC 3.2.1.1, 3.2.1.133). Catalysed by cyclomaltodextrinase / maltogenic alpha-amylase / neopullulanase: B840_03920; maltose alpha-D-glucosyltransferase / alpha-amylase: treS (B840_09250).
* Cyclomaltodextrin <=> Maltodextrin. Cyclomaltodextrin + H2O <=> Maltodextrin (R03122, EC 3.2.1.54). Catalysed by cyclomaltodextrinase / maltogenic alpha-amylase / neopullulanase: B840_03920.
* Maltodextrin <=> Maltose. Maltodextrin + H2O <=> Maltose (R11262, EC 3.2.1.1, 3.2.1.133). Catalysed by cyclomaltodextrinase / maltogenic alpha-amylase / neopullulanase: B840_03920; maltose alpha-D-glucosyltransferase / alpha-amylase: treS.
* Maltose <=> alpha,alpha-Trehalose (R01557, EC 5.4.99.16). Catalysed by maltose alpha-D-glucosyltransferase / alpha-amylase: treS.
* Maltose <=> D-Glucose. Amylose + n D-Glucose <=> n Maltose (R05196, EC 2.4.1.25). Catalysed by 4-alpha-glucanotransferase: malQ.
* Maltose <=> alpha-Maltose 1-phosphate. ATP + Maltose <=> ADP + alpha-Maltose 1-phosphate (R09945, EC 2.7.1.175). Catalysed by maltokinase: B840_09255.
* 4a-Hydroxytetrahydrobiopterin <=> Dihydrobiopterin. 4a-Hydroxytetrahydrobiopterin <=> Dihydrobiopterin + H2O (R04734, EC 4.2.1.96). Catalysed by 4a-hydroxytetrahydrobiopterin dehydratase: B840_01670.
* Tetrahydrobiopterin <=> 7,8-Dihydrobiopterin. Tetrahydrobiopterin + NADP+ <=> 7,8-Dihydrobiopterin + NADPH + H+ (R11765, EC 1.5.1.3). Catalysed by dihydrofolate reductase: folA.
* Naringenin <=> Naringenin 7-O-beta-D-glucoside. Naringenin 7-O-beta-D-glucoside + H2O <=> Naringenin + beta-D-Glucose (R13081, EC 3.2.1.21). Catalysed by beta-glucosidase: B840_05605.
* (S)-4-Hydroxymandelonitrile <=> Dhurrin. Dhurrin + H2O <=> (S)-4-Hydroxymandelonitrile + beta-D-Glucose (R10035, EC 3.2.1.21). Catalysed by beta-glucosidase: B840_05605.
* Reduced FMN <=> FMN. Reduced FMN + NADP+ <=> FMN + NADPH + H+ (R05706, EC 1.5.1.38). Catalysed by FMN reductase: B840_06875.
* Trimethylamine <=> Trimethylamine N-oxide. Trimethylamine + NADPH + H+ + Oxygen <=> Trimethylamine N-oxide + NADP+ + H2O (R05623, EC 1.14.13.148). Catalysed by trimethylamine monooxygenase: B840_04730.
* 5-Oxoproline <=> L-Glutamate. ATP + 5-Oxoproline + 2 H2O <=> ADP + Orthophosphate + L-Glutamate (R00251, EC 3.5.2.9). Catalysed by 5-oxoprolinase (ATP-hydrolysing) subunit A: B840_04675.
* Propanoate <=> Propanoyl phosphate. ATP + Propanoate <=> ADP + Propanoyl phosphate (R01353, EC 2.7.2.1). Catalysed by acetate kinase: ackA.
* D-Tagatose 6-phosphate <=> D-Tagatose 1,6-bisphosphate. D-Tagatose 6-phosphate + ATP <=> D-Tagatose 1,6-bisphosphate + ADP (R03236, EC 2.7.1.11). Catalysed by ATP-dependent phosphofructokinase / diphosphate-dependent phosphofructokinase: pfkA.
* myo-Inositol 4-phosphate <=> myo-Inositol. myo-Inositol 4-phosphate + H2O <=> myo-Inositol + Orthophosphate (R01186, EC 3.1.3.25). Catalysed by myo-inositol-1(or 4)-monophosphatase: suhB, impA.
* 3,4-Dihydroxymandelaldehyde <=> 3,4-Dihydroxyphenylethyleneglycol. 3,4-Dihydroxyphenylethyleneglycol + NAD+ <=> 3,4-Dihydroxymandelaldehyde + NADH + H+ (R04880, EC 1.1.1.1). Catalysed by alcohol dehydrogenase, propanol-preferring: B840_00440, adhA, B840_09775, adh.
* L-Glutamate 5-semialdehyde <=> L-Glutamate. L-Glutamate 5-semialdehyde + NAD+ + H2O <=> L-Glutamate + NADH + H+ (R00245, EC 1.2.1.88). Catalysed by RHH-type transcriptional regulator, proline utilization regulon repressor / proline dehydrogenase / delta 1-pyrroline-5-carboxylate dehydrogenase: B840_11380.
* 3'-Phosphoadenylyl sulfate <=> Adenylyl sulfate. 3'-Phosphoadenylyl sulfate + H2O <=> Adenylyl sulfate + Orthophosphate (R00508, EC 3.1.3.7). Catalysed by 3'(2'), 5'-bisphosphate nucleotidase: cysQ (B840_03255); bifunctional oligoribonuclease and PAP phosphatase NrnA: B840_07630.
* UDP-L-arabinose <=> UDP-L-arabinofuranose (R09009, EC 5.4.99.9). Catalysed by UDP-galactopyranose mutase: glf.
* Raffinose <=> Melibiose. Raffinose + H2O <=> Melibiose + D-Fructose (R02410, EC 3.2.1.26). Catalysed by beta-fructofuranosidase: B840_04560.
* Stachyose <=> D-Gal alpha 1->6D-Gal alpha 1->6D-Glucose. Stachyose + H2O <=> D-Gal alpha 1->6D-Gal alpha 1->6D-Glucose + D-Fructose (R03635, EC 3.2.1.26). Catalysed by beta-fructofuranosidase: B840_04560.
* sn-Glycerol 3-phosphate <=> Glycerol. sn-Glycerol 3-phosphate + H2O <=> Glycerol + Orthophosphate (R00841, EC 3.1.3.21). Catalysed by glycerol-1-phosphatase: B840_05865.
* sn-Glycerol 3-phosphate <=> Glycerone phosphate. sn-Glycerol 3-phosphate + NAD+ <=> Glycerone phosphate + NADH + H+ (R00842, EC 1.1.1.94). Catalysed by glycerol-3-phosphate dehydrogenase (NAD(P)+): gpsA (B840_05505).
* sn-Glycerol 3-phosphate <=> Glycerone phosphate. sn-Glycerol 3-phosphate + NADP+ <=> Glycerone phosphate + NADPH + H+ (R00844, EC 1.1.1.94). Catalysed by glycerol-3-phosphate dehydrogenase (NAD(P)+): gpsA.
* sn-Glycerol 3-phosphate <=> Glycerol. ATP + Glycerol <=> ADP + sn-Glycerol 3-phosphate (R00847, EC 2.7.1.30). Catalysed by glycerol kinase: glpK (B840_11710).
* 1,2-Diacyl-sn-glycerol <=> Phosphatidate. ATP + 1,2-Diacyl-sn-glycerol <=> ADP + Phosphatidate (R02240, EC 2.7.1.107). Catalysed by diacylglycerol kinase (ATP): B840_05995.
* CDP-diacylglycerol <=> Phosphatidylglycerophosphate. CDP-diacylglycerol + sn-Glycerol 3-phosphate <=> CMP + Phosphatidylglycerophosphate (R01801, EC 2.7.8.5). Catalysed by CDP-diacylglycerol---glycerol-3-phosphate 3-phosphatidyltransferase: B840_07525.
* Cardiolipin <=> Phosphatidylglycerol. 2 Phosphatidylglycerol <=> Cardiolipin + Glycerol (R07390, EC 2.7.8.-). Catalysed by cardiolipin synthase A/B: cls (B840_11110).
* D-Glucose 6-phosphate <=> D-Glucose. ATP + D-Glucose <=> ADP + D-Glucose 6-phosphate (R00299, EC 2.7.1.2). Catalysed by glucokinase: glk.
* D-Glucose 6-phosphate <=> D-Fructose 6-phosphate (R00771, EC 5.3.1.9). Catalysed by glucose-6-phosphate isomerase: pgi.
* D-Glucose 6-phosphate <=> 1D-myo-Inositol 3-phosphate (R07324, EC 5.5.1.4). Catalysed by myo-inositol-1-phosphate synthase: ino1 (B840_12115).
* Cys-Gly <=> Glycine + L-Cysteine. Cys-Gly + H2O <=> L-Cysteine + Glycine (R00899, EC 3.4.11.1, 3.4.11.2). Catalysed by leucyl aminopeptidase: pepA (B840_08530); aminopeptidase N: pepN (B840_09840).
* R-S-Cysteinylglycine <=> S-Substituted L-cysteine. R-S-Cysteinylglycine + H2O <=> S-Substituted L-cysteine + Glycine (R04951, EC 3.4.11.1, 3.4.11.2). Catalysed by leucyl aminopeptidase: pepA; aminopeptidase N: pepN.
* Glutathione disulfide <=> Glutathione. Hydrogen peroxide + 2 Glutathione <=> Glutathione disulfide + 2 H2O (R00274, EC 1.11.1.9). Catalysed by glutathione peroxidase: B840_10640.
* Nitroalkane <=> Nitrite. Ethylnitronate + Oxygen + Reduced FMN <=> Acetaldehyde + Nitrite + FMN + H2O (R00025, EC 1.13.12.16). Catalysed by nitronate monooxygenase: B840_03655.
* L-Asparagine <=> L-Aspartate. L-Asparagine + H2O <=> L-Aspartate + Ammonia (R00485, EC 3.5.1.1). Catalysed by L-asparaginase: B840_08280.
* L-Asparagine <=> L-Aspartate. ATP + L-Aspartate + L-Glutamine + H2O <=> AMP + Diphosphate + L-Asparagine + L-Glutamate (R00578, EC 6.3.5.4). Catalysed by asparagine synthase (glutamine-hydrolysing): asnB (B840_08505).
* ITP <=> IMP. ITP + H2O <=> IMP + Diphosphate (R00720, EC 3.6.1.66). Catalysed by XTP/dITP diphosphohydrolase: B840_10230.
* ITP <=> IDP. ATP + IDP <=> ADP + ITP (R00722, EC 2.7.4.6). Catalysed by nucleoside-diphosphate kinase: ndk.
* Ethanol <=> Acetaldehyde. Ethanol + NADP+ <=> Acetaldehyde + NADPH + H+ (R00746, EC 1.1.1.2). Catalysed by alcohol dehydrogenase (NADP+): adhc1 (B840_00705).
* Ethanol <=> Acetaldehyde. Ethanol + NAD+ <=> Acetaldehyde + NADH + H+ (R00754, EC 1.1.1.1). Catalysed by alcohol dehydrogenase, propanol-preferring: B840_00440, adhA, B840_09775, adh.
* Dolichyl phosphate D-mannose <=> GDP-mannose + Dolichyl phosphate. GDP-mannose + Dolichyl phosphate <=> GDP + Dolichyl phosphate D-mannose (R01009, EC 2.4.1.83). Catalysed by dolichol-phosphate mannosyltransferase: B840_06200.
* D-Ribose <=> D-Ribose 5-phosphate. ATP + D-Ribose <=> ADP + D-Ribose 5-phosphate (R01051, EC 2.7.1.15). Catalysed by ribokinase: B840_09320.
* O-Acetyl-L-homoserine <=> L-Homocysteine. O-Acetyl-L-homoserine + Hydrogen sulfide <=> L-Homocysteine + Acetate (R01287, EC 2.5.1.49). Catalysed by O-acetylhomoserine (thiol)-lyase: B840_02425.
* Deoxycytidine <=> dCMP. dCMP + H2O <=> Deoxycytidine + Orthophosphate (R01664, EC 3.1.3.5). Catalysed by 5'-nucleotidase: B840_06925; 5'-nucleotidase: B840_08835.
* (R)-S-Lactoylglutathione <=> (R)-Lactate. (R)-S-Lactoylglutathione + H2O <=> Glutathione + (R)-Lactate (R01736, EC 3.1.2.6). Catalysed by hydroxyacylglutathione hydrolase: B840_06895, B840_09580.
* O-Acetyl-L-homoserine <=> L-Homoserine. Acetyl-CoA + L-Homoserine <=> CoA + O-Acetyl-L-homoserine (R01776, EC 2.3.1.31). Catalysed by homoserine O-acetyltransferase/O-succinyltransferase: metX, B840_08740.
* O-Acetyl-L-homoserine <=> L-Homocysteine. O-Acetyl-L-homoserine + Thiosulfate + Thioredoxin + H+ <=> L-Homocysteine + Sulfite + Thioredoxin disulfide + Acetate (R02026). Catalysed by cystathionine gamma-synthase: metB; O-acetylhomoserine (thiol)-lyase: B840_02425.
* Nicotinamide-beta-riboside <=> Nicotinamide. Nicotinamide-beta-riboside + Orthophosphate <=> Nicotinamide + alpha-D-Ribose 1-phosphate (R02294, EC 2.4.2.1). Catalysed by purine-nucleoside phosphorylase: deoD.
* Nicotinamide-beta-riboside <=> Nicotinamide D-ribonucleotide. Nicotinamide D-ribonucleotide + H2O <=> Nicotinamide-beta-riboside + Orthophosphate (R02323, EC 3.1.3.5). Catalysed by 5'-nucleotidase: B840_06925; 5'-nucleotidase: B840_08835.
* Nicotinamide D-ribonucleotide <=> NAD+. NAD+ + H2O <=> AMP + Nicotinamide D-ribonucleotide (R00103, EC 3.6.1.22). Catalysed by NAD+ diphosphatase: B840_02860.
* Nicotinamide D-ribonucleotide <=> NAD+. ATP + Nicotinamide D-ribonucleotide <=> Diphosphate + NAD+ (R00137, EC 2.7.7.18). Catalysed by nicotinate-nucleotide adenylyltransferase: nadD.
* Nicotinamide D-ribonucleotide <=> Nicotinate D-ribonucleotide. Nicotinamide D-ribonucleotide + H2O <=> Nicotinate D-ribonucleotide + Ammonia (R02322, EC 3.5.1.42). Catalysed by nicotinamide-nucleotide amidase: B840_04430, B840_07520.
* Deoxycytidine <=> Deoxyuridine. Deoxycytidine + H2O <=> Deoxyuridine + Ammonia (R02485, EC 3.5.4.5). Catalysed by cytidine deaminase: B840_03025, B840_07930.
* Deoxyuridine <=> dUMP. dUMP + H2O <=> Deoxyuridine + Orthophosphate (R02102, EC 3.1.3.5). Catalysed by 5'-nucleotidase: B840_06925; 5'-nucleotidase: B840_08835.
* Deoxyuridine <=> Uracil. Deoxyuridine + Orthophosphate <=> Uracil + 2-Deoxy-D-ribose 1-phosphate (R02484, EC 2.4.2.1). Catalysed by purine-nucleoside phosphorylase: deoD.
* beta-D-Fructose 6-phosphate <=> alpha-D-Glucose 6-phosphate. alpha-D-Glucose 6-phosphate <=> beta-D-Fructose 6-phosphate (R02740, EC 5.3.1.9). Catalysed by glucose-6-phosphate isomerase: pgi.
* 2-Deoxy-D-ribose 5-phosphate <=> D-Glyceraldehyde 3-phosphate. 2-Deoxy-D-ribose 5-phosphate <=> D-Glyceraldehyde 3-phosphate + Acetaldehyde (R01066, EC 4.1.2.4). Catalysed by deoxyribose-phosphate aldolase: B840_01420, deoC (B840_07925).
* 2-Deoxy-D-ribose 5-phosphate <=> Deoxyribose. 2-Deoxy-D-ribose 5-phosphate + ADP <=> Deoxyribose + ATP (R02750, EC 2.7.1.15). Catalysed by ribokinase: B840_09320.
* 3-Oxoacyl-[acyl-carrier protein] <=> (3R)-3-Hydroxyacyl-[acyl-carrier protein]. (3R)-3-Hydroxyacyl-[acyl-carrier protein] + NADP+ <=> 3-Oxoacyl-[acyl-carrier protein] + NADPH + H+ (R02767, EC 1.1.1.100). Catalysed by 3-oxoacyl-[acyl-carrier protein] reductase: fabG2.
* UDP-N-acetylmuramoyl-L-alanine <=> UDP-N-acetylmuramoyl-L-alanyl-D-glutamate. ATP + UDP-N-acetylmuramoyl-L-alanine + D-Glutamate <=> ADP + Orthophosphate + UDP-N-acetylmuramoyl-L-alanyl-D-glutamate (R02783, EC 6.3.2.9). Catalysed by UDP-N-acetylmuramoylalanine--D-glutamate ligase: murD (B840_08355).
* UDP-N-acetylmuramoyl-L-alanyl-gamma-D-glutamyl-L-lysine <=> UDPMurNAc(oyl-L-Ala-D-gamma-Glu-L-Lys-D-Ala-D-Ala). ATP + UDP-N-acetylmuramoyl-L-alanyl-gamma-D-glutamyl-L-lysine + D-Alanyl-D-alanine <=> ADP + Orthophosphate + UDPMurNAc(oyl-L-Ala-D-gamma-Glu-L-Lys-D-Ala-D-Ala) (R04573, EC 6.3.2.10). Catalysed by UDP-N-acetylmuramoyl-tripeptide--D-alanyl-D-alanine ligase: murF.
* UDPMurNAc(oyl-L-Ala-D-gamma-Glu-L-Lys-D-Ala-D-Ala) <=> MurAc(oyl-L-Ala-D-gamma-Glu-L-Lys-D-Ala-D-Ala)-diphospho-undecaprenol. UDPMurNAc(oyl-L-Ala-D-gamma-Glu-L-Lys-D-Ala-D-Ala) + di-trans,poly-cis-Undecaprenyl phosphate <=> UMP + MurAc(oyl-L-Ala-D-gamma-Glu-L-Lys-D-Ala-D-Ala)-diphospho-undecaprenol (R05629, EC 2.7.8.13). Catalysed by phospho-N-acetylmuramoyl-pentapeptide-transferase: mraY.
* MurAc(oyl-L-Ala-D-gamma-Glu-L-Lys-D-Ala-D-Ala)-diphospho-undecaprenol <=> Undecaprenyl-diphospho-N-acetylmuramoyl-(N-acetylglucosamine)-L-alanyl-gamma-D-glutamyl-L-lysyl-D-alanyl-D-alanine. MurAc(oyl-L-Ala-D-gamma-Glu-L-Lys-D-Ala-D-Ala)-diphospho-undecaprenol + UDP-N-acetyl-alpha-D-glucosamine <=> Undecaprenyl-diphospho-N-acetylmuramoyl-(N-acetylglucosamine)-L-alanyl-gamma-D-glutamyl-L-lysyl-D-alanyl-D-alanine + UDP (R05662, EC 2.4.1.227). Catalysed by UDP-N-acetylglucosamine--N-acetylmuramyl-(pentapeptide) pyrophosphoryl-undecaprenol N-acetylglucosamine transferase: murG.
* Undecaprenyl-diphospho-N-acetylmuramoyl-(N-acetylglucosamine)-L-alanyl-gamma-D-glutamyl-L-lysyl-D-alanyl-D-alanine <=> Undecaprenyl-diphospho-N-acetylmuramoyl-(N-acetylglucosamine)-L-alanyl-D-isoglutaminyl-L-lysyl-D-alanyl-D-alanine. ATP + Undecaprenyl-diphospho-N-acetylmuramoyl-(N-acetylglucosamine)-L-alanyl-gamma-D-glutamyl-L-lysyl-D-alanyl-D-alanine + Ammonia <=> ADP + Orthophosphate + Undecaprenyl-diphospho-N-acetylmuramoyl-(N-acetylglucosamine)-L-alanyl-D-isoglutaminyl-L-lysyl-D-alanyl-D-alanine (R05030, EC 6.3.5.13). Catalysed by lipid II isoglutaminyl synthase (glutamine-hydrolysing): cobQ (B840_01005); lipid II isoglutaminyl synthase (glutamine-hydrolysing): B840_01010.
* XTP <=> Xanthosine 5'-phosphate. XTP + H2O <=> Xanthosine 5'-phosphate + Diphosphate (R02720, EC 3.6.1.66). Catalysed by XTP/dITP diphosphohydrolase: B840_10230.
* Pantetheine <=> Pantetheine 4'-phosphate. ATP + Pantetheine <=> ADP + Pantetheine 4'-phosphate (R02971, EC 2.7.1.33). Catalysed by type I pantothenate kinase: coaA.
* 3-Mercaptolactate <=> Mercaptopyruvate. 3-Mercaptolactate + NAD+ <=> Mercaptopyruvate + NADH + H+ (R03104, EC 1.1.1.27). Catalysed by L-lactate dehydrogenase: ldh.
* UDP-N-acetylmuramoyl-L-alanine <=> UDP-N-acetylmuramate. ATP + UDP-N-acetylmuramate + L-Alanine <=> ADP + Orthophosphate + UDP-N-acetylmuramoyl-L-alanine (R03193, EC 6.3.2.8). Catalysed by UDP-N-acetylmuramate--alanine ligase: murC (B840_08340).
* O-Acetyl-L-homoserine <=> L-Cystathionine. O-Acetyl-L-homoserine + L-Cysteine <=> L-Cystathionine + Acetate (R03217, EC 2.5.1.48). Catalysed by cystathionine gamma-synthase: metB.
* 2-Carboxy-2,5-dihydro-5-oxofuran-2-acetate <=> 3-Carboxy-cis,cis-muconate (R03307, EC 5.5.1.2). Catalysed by 3-carboxy-cis,cis-muconate cycloisomerase: B840_09670.
* 3-Carboxy-cis,cis-muconate <=> 3,4-Dihydroxybenzoate. 3,4-Dihydroxybenzoate + Oxygen <=> 3-Carboxy-cis,cis-muconate (R01631, EC 1.13.11.3). Catalysed by protocatechuate 3,4-dioxygenase, alpha subunit: B840_09675; protocatechuate 3,4-dioxygenase, beta subunit: pcaH (B840_09680).
* 2-Carboxy-2,5-dihydro-5-oxofuran-2-acetate <=> 2-Oxo-2,3-dihydrofuran-5-acetate. 2-Carboxy-2,5-dihydro-5-oxofuran-2-acetate <=> 2-Oxo-2,3-dihydrofuran-5-acetate + CO2 (R03470, EC 4.1.1.44). Catalysed by 4-carboxymuconolactone decarboxylase: B840_00250, pcaC (B840_09665).
* Carbamate <=> Carbamoyl phosphate. ATP + Carbamate <=> ADP + Carbamoyl phosphate (R01395, EC 6.3.5.5). Catalysed by carbamoyl-phosphate synthase large subunit: carB; carbamoyl-phosphate synthase small subunit: carA.
* D-Allose 6-phosphate <=> D-Allulose 6-phosphate (R09030, EC 5.3.1.6). Catalysed by ribose 5-phosphate isomerase B: rpiB.
* L-Selenocysteine <=> L-Alanine + Hydrogen selenide. L-Selenocysteine + Reduced acceptor <=> Hydrogen selenide + L-Alanine + Acceptor (R03599, EC 4.4.1.16). Catalysed by cysteine desulfurase / selenocysteine lyase: csd (B840_06510).
* Glutaminyl-tRNA <=> L-Glutamyl-tRNA(Gln). Glutaminyl-tRNA + L-Glutamate + Orthophosphate + ADP <=> L-Glutamyl-tRNA(Gln) + L-Glutamine + ATP + H2O (R03905, EC 6.3.5.7). Catalysed by aspartyl-tRNA(Asn)/glutamyl-tRNA(Gln) amidotransferase subunit A: gatA (B840_05230); aspartyl-tRNA(Asn)/glutamyl-tRNA(Gln) amidotransferase subunit B: gatB (B840_05265); aspartyl-tRNA(Asn)/glutamyl-tRNA(Gln) amidotransferase subunit C: B840_05225.
* 3-Hydroxyisovaleryl-CoA <=> 3-Methylcrotonyl-CoA. 3-Hydroxyisovaleryl-CoA <=> 3-Methylcrotonyl-CoA + H2O (R04137, EC 4.2.1.17). Catalysed by enoyl-CoA hydratase: echA8.
* (2S,3S)-3-Hydroxy-2-methylbutanoyl-CoA <=> 2-Methylbut-2-enoyl-CoA. (2S,3S)-3-Hydroxy-2-methylbutanoyl-CoA <=> 2-Methylbut-2-enoyl-CoA + H2O (R04204, EC 4.2.1.17). Catalysed by enoyl-CoA hydratase: echA8.
* 4-Hydroxyphenylethanol <=> 4-Hydroxyphenylacetaldehyde. 4-Hydroxyphenylethanol + NAD+ <=> 4-Hydroxyphenylacetaldehyde + NADH + H+ (R04304, EC 1.1.1.90). Catalysed by aryl-alcohol dehydrogenase: B840_09640.
* Phenylpropanoate <=> cis-3-(Carboxy-ethyl)-3,5-cyclo-hexadiene-1,2-diol. Phenylpropanoate + Oxygen + NADH + H+ <=> cis-3-(Carboxy-ethyl)-3,5-cyclo-hexadiene-1,2-diol + NAD+ (R06782, EC 1.14.12.19). Catalysed by 3-phenylpropionate/trans-cinnamate dioxygenase ferredoxin reductase component: B840_06165; 3-phenylpropionate/trans-cinnamate dioxygenase ferredoxin component: B840_12305.
* L-Selenocysteine <=> L-Selenocystathionine. O-Phosphorylhomoserine + L-Selenocysteine <=> L-Selenocystathionine + Orthophosphate (R04944, EC 2.5.1.48). Catalysed by cystathionine gamma-synthase: metB.
* L-Selenocystathionine <=> Selenohomocysteine. L-Selenocystathionine + H2O <=> Selenohomocysteine + Ammonia + Pyruvate (R04941, EC 4.4.1.13). Catalysed by cysteine-S-conjugate beta-lyase: aecD.
* Selenohomocysteine <=> L-Selenomethionine. Selenohomocysteine + 5-Methyltetrahydropteroyltri-L-glutamate <=> L-Selenomethionine + Tetrahydropteroyltri-L-glutamate (R09365, EC 2.1.1.14). Catalysed by 5-methyltetrahydropteroyltriglutamate--homocysteine methyltransferase: metE, B840_08215.
* L-Selenomethionine <=> Selenomethionyl-tRNA(Met). ATP + L-Selenomethionine + tRNA(Met) <=> AMP + Diphosphate + Selenomethionyl-tRNA(Met) (R04773, EC 6.1.1.10). Catalysed by methionyl-tRNA synthetase: metG (B840_03515).
* L-Selenocysteine <=> L-Selenocystathionine. O-Succinyl-L-homoserine + L-Selenocysteine <=> L-Selenocystathionine + Succinate (R04946, EC 2.5.1.48). Catalysed by cystathionine gamma-synthase: metB.
* D-Urobilinogen <=> Bilirubin beta-diglucuronide. Bilirubin beta-diglucuronide + 2 H2O + 3 Reduced acceptor <=> D-Urobilinogen + 2 D-Glucuronate + 3 Acceptor (R04979, EC 3.2.1.31). Catalysed by beta-glucuronidase: uidA.
* trans-3-Chloroallyl aldehyde <=> trans-3-Chloro-2-propene-1-ol. trans-3-Chloro-2-propene-1-ol + NAD+ <=> trans-3-Chloroallyl aldehyde + NADH + H+ (R05233, EC 1.1.1.1). Catalysed by alcohol dehydrogenase, propanol-preferring: B840_00440, adhA, B840_09775, adh.
* cis-3-Chloroallyl aldehyde <=> cis-3-Chloro-2-propene-1-ol. cis-3-Chloro-2-propene-1-ol + NAD+ <=> cis-3-Chloroallyl aldehyde + NADH + H+ (R05234, EC 1.1.1.1). Catalysed by alcohol dehydrogenase, propanol-preferring: B840_00440, adhA, B840_09775, adh.
* (R)-Lipoate <=> Lipoyl-AMP. ATP + (R)-Lipoate <=> Diphosphate + Lipoyl-AMP (R07770, EC 6.3.1.20). Catalysed by lipoate---protein ligase: B840_04330.
* 2-Fluorobenzoate <=> 2-Fluorocyclohexadiene-cis,cis-1,2-diol-1-carboxylate. 2-Fluorobenzoate + NADH + H+ + Oxygen <=> 2-Fluorocyclohexadiene-cis,cis-1,2-diol-1-carboxylate + NAD+ (R08100, EC 1.14.12.10). Catalysed by benzoate/toluate 1,2-dioxygenase subunit alpha: benA; benzoate/toluate 1,2-dioxygenase subunit beta: xylY; benzoate/toluate 1,2-dioxygenase reductase component: B840_09750.
* 3-Fluorobenzoate <=> 5-Fluorocyclohexadiene-cis,cis-1,2-diol-1-carboxylate. 3-Fluorobenzoate + NADH + H+ + Oxygen <=> 5-Fluorocyclohexadiene-cis,cis-1,2-diol-1-carboxylate + NAD+ (R08109, EC 1.14.12.10). Catalysed by benzoate/toluate 1,2-dioxygenase subunit alpha: benA; benzoate/toluate 1,2-dioxygenase subunit beta: xylY; benzoate/toluate 1,2-dioxygenase reductase component: B840_09750.
* 5-Fluorocyclohexadiene-cis,cis-1,2-diol-1-carboxylate <=> 4-Fluorocatechol. 5-Fluorocyclohexadiene-cis,cis-1,2-diol-1-carboxylate + NAD+ <=> 4-Fluorocatechol + NADH + CO2 + H+ (R08112, EC 1.3.1.25). Catalysed by dihydroxycyclohexadiene carboxylate dehydrogenase: xylL.
* 4-Fluorocatechol <=> 3-Fluoro-cis,cis-muconate. 4-Fluorocatechol + Oxygen <=> 3-Fluoro-cis,cis-muconate (R08115, EC 1.13.11.1). Catalysed by catechol 1,2-dioxygenase: catA.
* 3-Fluoro-cis,cis-muconate <=> 4-Fluoromuconolactone (R08116, EC 5.5.1.1). Catalysed by muconate cycloisomerase: catB.
* 4-Fluorobenzoate <=> 4-Fluorocyclohexadiene-cis,cis-1,2-diol-1-carboxylate. 4-Fluorobenzoate + NADH + H+ + Oxygen <=> 4-Fluorocyclohexadiene-cis,cis-1,2-diol-1-carboxylate + NAD+ (R08110, EC 1.14.12.10). Catalysed by benzoate/toluate 1,2-dioxygenase subunit alpha: benA; benzoate/toluate 1,2-dioxygenase subunit beta: xylY; benzoate/toluate 1,2-dioxygenase reductase component: B840_09750.
* 4-Fluorocyclohexadiene-cis,cis-1,2-diol-1-carboxylate <=> 4-Fluorocatechol. 4-Fluorocyclohexadiene-cis,cis-1,2-diol-1-carboxylate + NAD+ <=> 4-Fluorocatechol + NADH + CO2 + H+ (R08113, EC 1.3.1.25). Catalysed by dihydroxycyclohexadiene carboxylate dehydrogenase: xylL.
* Linamarin <=> Acetone cyanohydrin. Linamarin + H2O <=> Acetone cyanohydrin + beta-D-Glucose (R10040, EC 3.2.1.21). Catalysed by beta-glucosidase: B840_05605.
* Propan-2-ol <=> Acetone. Propan-2-ol + NAD+ <=> Acetone + NADH + H+ (R10703, EC 1.1.1.-). Catalysed by alcohol dehydrogenase: B840_04275.
* (S)-2-Aminobutanoate <=> 2-Oxobutanoate. (S)-2-Aminobutanoate + 2-Oxoglutarate <=> 2-Oxobutanoate + L-Glutamate (R10991, EC 2.6.1.42). Catalysed by branched-chain amino acid aminotransferase: ilvE.
* (R)-Lipoate <=> Enzyme N6-(lipoyl)lysine. ATP + (R)-Lipoate + [Lipoyl-carrier protein]-L-lysine <=> Protein N6-(lipoyl)lysine + AMP + Diphosphate (R11143, EC 6.3.1.20). Catalysed by lipoate---protein ligase: B840_04330.
* (R)-Lipoate <=> Lipoylprotein. ATP + (R)-Lipoate + Glycine cleavage system H <=> Lipoylprotein + AMP + Diphosphate (R12433, EC 6.3.1.20). Catalysed by lipoate---protein ligase: B840_04330.
* Dihydrolipoate <=> Dihydrolipoyl-AMP. ATP + Dihydrolipoate <=> Dihydrolipoyl-AMP + Diphosphate (R12434). Catalysed by lipoate---protein ligase: B840_04330.
* Daidzin <=> Daidzein. Daidzin + H2O <=> Daidzein + beta-D-Glucose (R13051, EC 3.2.1.21). Catalysed by beta-glucosidase: B840_05605.

Other genes on the map
* atpB (B840_05065): ATP synthase subunit a [K02108]
* atpF (B840_05075): ATP synthase subunit b [K02109]
* B840_05070: hypothetical protein [K02110]
* atpA (B840_05085): ATP synthase subunit alpha [K02111; EC 7.1.2.2, 7.2.2.1]
* atpD (B840_05095): ATP synthase subunit beta [K02112; EC 7.1.2.2, 7.2.2.1]
* atpH (B840_05080): ATP synthase subunit delta [K02113]
* atpC (B840_05100): ATP synthase F0F1 subunit epsilon [K02114]
* atpG (B840_05090): ATP synthase gamma chain [K02115]
* ctaD (B840_10305): Cytochrome c oxidase subunit 1 [K02274; EC 7.1.1.9]
* ctaC (B840_08500): Cytochrome c oxidase subunit 2 [K02275; EC 7.1.1.9]
* ctaE (B840_08490): Cytochrome c oxidase subunit 3 [K02276; EC 7.1.1.9]
* nagB (B840_10810): Glucosamine-6-phosphate deaminase [K02564; EC 3.5.99.6]
* ftsI (B840_08375): putative peptidoglycan glycosyltransferase [K03587; EC 3.4.16.4]
* B840_06140: hypothetical protein [K03885; EC 1.6.5.9]
* qcrC (B840_08485): putative menaquinol-cytochrome c reductase cytochrome c subunit [K03889; EC 7.1.1.8]
* qcrA (B840_08480): putative menaquinol-cytochrome c reductase iron-sulfur subunit [K03890; EC 7.1.1.8]
* qcrB (B840_08475): putative menaquinol-cytochrome c reductase cytochrome b subunit [K03891; EC 7.1.1.8]
* pbpA (B840_00150): Penicillin-binding protein A [K05364]
* B840_10980: D-alanyl-D-alanine carboxypeptidase [K07259; EC 3.4.16.4, 3.4.21.-]
* aftA (B840_00765): Arabinofuranosyltransferase AftA [K13686; EC 2.4.2.46]
* aftB (B840_11670): Terminal beta-(1->2)-arabinofuranosyltransferase [K13687; EC 2.4.2.-]
* desA3 (B840_02775): Stearoyl-CoA 9-desaturase [K22769; EC 1.14.19.-]
* B840_02770: Stearoyl-CoA 9-desaturase electron transfer partner [K22770]
* B840_08495: hypothetical protein [K27109; EC 7.1.1.9]
* B840_02665: putative cell envelope-related transcriptional attenuator [K27775]

Name of this pathway: Metabolic pathways - Corynebacterium marinum
KEGG pathway cmq01100

Modules complete in this genome
* Lysine biosynthesis, DAP dehydrogenase pathway, aspartate => lysine (M00526)
* Valine/isoleucine biosynthesis, pyruvate => valine / 2-oxobutanoate => isoleucine (M00019)
* Serine biosynthesis, glycerate-3P => serine (M00020)
* Cysteine biosynthesis, serine => cysteine (M00021)
* Shikimate pathway, phosphoenolpyruvate + erythrose-4P => chorismate (M00022)
* Tryptophan biosynthesis, chorismate => tryptophan (M00023)
* Tetrahydrofolate biosynthesis, GTP => THF (M00126)
* C10-C20 isoprenoid biosynthesis, bacteria (M00364)
* C10-C20 isoprenoid biosynthesis, archaea (M00365)
* Histidine biosynthesis, PRPP => histidine (M00026)
* Ornithine biosynthesis, glutamate => ornithine (M00028)
* De novo purine biosynthesis, PRPP + glutamine => IMP (M00048)
* Adenine ribonucleotide biosynthesis, IMP => ADP,ATP (M00049)
* Guanine ribonucleotide biosynthesis, IMP => GDP,GTP (M00050)
* Pyrimidine ribonucleotide biosynthesis, UMP => UDP/UTP,CDP/CTP (M00052)
* Deoxyribonucleotide biosynthesis, ADP/GDP/CDP/UDP => dATP/dGTP/dCTP/dUTP (M00053)
* beta-Oxidation, acyl-CoA synthesis (M00086)
* C1-unit interconversion, prokaryotes (M00140)
* Citrate cycle, first carbon oxidation, oxaloacetate => 2-oxoglutarate (M00010)
* Citrate cycle, second carbon oxidation, 2-oxoglutarate => oxaloacetate (M00011)
* Glyoxylate cycle (M00012)
* Glycolysis, core module involving three-carbon compounds (M00002)
* Gluconeogenesis, oxaloacetate => fructose-6P (M00003)
* Pentose phosphate pathway (Pentose phosphate cycle) (M00004)
* PRPP biosynthesis, ribose-5P => PRPP (M00005)
* Pentose phosphate pathway, oxidative phase, glucose-6P => ribulose-5P (M00006)
* Glycolysis (Embden-Meyerhof pathway), glucose => pyruvate (M00001)
* NAD biosynthesis, aspartate => quinolinate => NAD (M00115)
* Pantothenate biosynthesis, valine/L-aspartate => pantothenate (M00119)
* Pentose phosphate pathway, non-oxidative phase, fructose-6P => ribose-5P (M00007)
* Citrate cycle (TCA cycle, Krebs cycle) (M00009)
* Proline biosynthesis, glutamate => proline (M00015)
* Lysine biosynthesis, succinyl-DAP pathway, aspartate => lysine (M00016)
* Methionine biosynthesis, aspartate => homoserine => methionine (M00017)
* Threonine biosynthesis, aspartate => homoserine => threonine (M00018)
* Coenzyme A biosynthesis, pantothenate => CoA (M00120)
* C5 isoprenoid biosynthesis, non-mevalonate pathway (M00096)
* Cytochrome bc1 complex respiratory unit (M00151)
* Cytochrome c oxidase, prokaryotes (M00155)
* UDP-Glc biosynthesis, Glc => UDP-Glc (M00549)
* Glycine cleavage system (M00621)
* Benzoate degradation, benzoate => catechol / methylbenzoate => methylcatechol (M00551)
* Catechol ortho-cleavage, catechol => 3-oxoadipate (M00568)
* Isoleucine biosynthesis, threonine => 2-oxobutanoate => isoleucine (M00570)
* F-type ATPase, prokaryotes and chloroplasts (M00157)
* Phosphate acetyltransferase-acetate kinase pathway, acetyl-CoA => acetate (M00579)
* Leucine biosynthesis, 2-oxoisovalerate => 2-oxoisocaproate (M00432)
* Fatty acid biosynthesis, elongation (M00083)
* CAM (Crassulacean acid metabolism), dark (M00168)
* Pyruvate oxidation, pyruvate => acetyl-CoA (M00307)
* Arginine biosynthesis, ornithine => arginine (M00844)
* dTDP-L-Rha biosynthesis, Glc-1P => dTDP-L-Rha (M00793)
* Lipoic acid biosynthesis, plants and bacteria, octanoyl-ACP => dihydrolipoyl-E2/H (M00881)
* Pyrimidine deoxyribonucleotide biosynthesis, UDP => dTTP (M00938)
* Proline degradation, proline => glutamate (M00970)
* Heme biosynthesis, bacteria, glutamyl-tRNA => coproporphyrin III => heme (M00926)
* UDP-GlcNAc biosynthesis, prokaryotes, Fru-6P => UDP-GlcNAc (M00909)
* Pyridoxal phosphate biosynthesis, R5P + glyceraldehyde-3P + glutamine => pyridoxal-P (M00916)
* UDP-MurNAc biosynthesis, Fru-6P => UDP-MurNAc (M00995)
* Galactofuranan biosynthesis, decaprenyl phosphate + UDP-GlcNAc (+ dTDP-Rha/UDP-Galf) => GL-5 (M00888)
* Mycolic acid biosynthesis, meromycolic acid + alpha-carboxyacyl-CoA + trehalose => TMM => TDM/mAGP/GMM (M00887)
* UDP-Galf biosynthesis, UDP-Glc => UDP-Galf (M01004)
* Methylcitrate cycle (M00982)
* GDP-Man biosynthesis, Fru-6P => GDP-Man (M01000)

Related pathways
* Glycolysis / Gluconeogenesis; Citrate cycle (TCA cycle); Pentose phosphate pathway; Pentose and glucuronate interconversions; Fructose and mannose metabolism; Galactose metabolism; Ascorbate and aldarate metabolism; Fatty acid biosynthesis; Fatty acid degradation; Mycolic acid biosynthesis; Ubiquinone and other terpenoid-quinone biosynthesis; Oxidative phosphorylation; Arginine biosynthesis; Purine metabolism; Pyrimidine metabolism; Alanine, aspartate and glutamate metabolism; Glycine, serine and threonine metabolism; Monobactam biosynthesis; Cysteine and methionine metabolism; Valine, leucine and isoleucine degradation; Valine, leucine and isoleucine biosynthesis; Lysine biosynthesis; Lysine degradation; Arginine and proline metabolism; Carbapenem biosynthesis; Histidine metabolism; Tyrosine metabolism; Phenylalanine metabolism; Chlorocyclohexane and chlorobenzene degradation; Benzoate degradation; Fluorobenzoate degradation; Tryptophan metabolism; Phenylalanine, tyrosine and tryptophan biosynthesis; Novobiocin biosynthesis; beta-Alanine metabolism; Taurine and hypotaurine metabolism; Selenocompound metabolism; Cyanoamino acid metabolism; D-Amino acid metabolism; Glutathione metabolism; Starch and sucrose metabolism; Other types of O-glycan biosynthesis; Mannose type O-glycan biosynthesis; Amino sugar and nucleotide sugar metabolism; Streptomycin biosynthesis; Polyketide sugar unit biosynthesis; Acarbose and validamycin biosynthesis; O-Antigen nucleotide sugar biosynthesis; O-Antigen repeat unit biosynthesis; Exopolysaccharide biosynthesis; Peptidoglycan biosynthesis; Teichoic acid biosynthesis; Glycerolipid metabolism; Inositol phosphate metabolism; Glycerophospholipid metabolism; Arabinogalactan biosynthesis - Mycobacterium; Pyruvate metabolism; Xylene degradation; Toluene degradation; Chloroalkane and chloroalkene degradation; Naphthalene degradation; Aminobenzoate degradation; Glyoxylate and dicarboxylate metabolism; Nitrotoluene degradation; Propanoate metabolism; Styrene degradation; Butanoate metabolism; C5-Branched dibasic acid metabolism; One carbon pool by folate; Methane metabolism; Carbon fixation by Calvin cycle; Other carbon fixation pathways; Thiamine metabolism; Riboflavin metabolism; Vitamin B6 metabolism; Nicotinate and nicotinamide metabolism; Pantothenate and CoA biosynthesis; Biotin metabolism; Lipoic acid metabolism; Folate biosynthesis; Porphyrin metabolism; Terpenoid backbone biosynthesis; Carotenoid biosynthesis; Pinene, camphor and geraniol degradation; Nitrogen metabolism; Sulfur metabolism; Degradation of flavonoids; Biosynthesis of various antibiotics; Biosynthesis of various plant secondary metabolites; Biosynthesis of unsaturated fatty acids; Biosynthesis of siderophore group nonribosomal peptides
